Naphthalene degradation in Staphylococcus aureus M1188
Subsystem of AGORA2 Staphylococcus aureus M1188, a genome-scale metabolic model of Staphylococcus aureus M1188, version 2.01. It holds 3 reactions and 1 gene.

- 4-Hydroxymethylsalicylate + 2 H+ + NADH + O2 => 4-Hydroxymethylcatechol + CO2 + H2O + NAD+ in the cytosol. salicylate,NADH:oxygen oxidoreductase (EC 1.14.13.1), encoded by U71_RS13180.
- 2 H+ + m-Cresotic acid + NADH + O2 => 4-Methylcatechol + CO2 + H2O + NAD+ in the cytosol. salicylate,NADH:oxygen oxidoreductase (EC 1.14.13.1), encoded by U71_RS13180.
- 3-Methylsalicylate + 2 H+ + NADH + O2 => 3-Methylcatechol + CO2 + H2O + NAD+ in the cytosol. salicylate,NADH:oxygen oxidoreductase (EC 1.14.13.1), encoded by U71_RS13180.